R_gnavus (DriesClose/Validation-PaRMMoSaHN): purine deoxyribonucleosides salvage
Organism: an organism or community that the file does not name
16 reactions and 2 genes.

reaction | equation | compartment | EC | gene rule | PMID
ATP:2'-deoxy-5-hydroxymethylcytidine-5'-diphosphate phosphotransferase | ATP + 2'-Deoxy-5-hydroxymethylcytidine-5'-diphosphate <=> ADP + 2'-Deoxy-5-hydroxymethylcytidine-5'-triphosphate | cytosol | 2.7.4.6 | BPNJPA_00845 | -
ATP:5-hydroxymethyldeoxycytidylate phosphotransferase | ADP + 2'-Deoxy-5-hydroxymethylcytidine-5'-diphosphate <=> H+ + ATP + 5-Hydroxymethyldeoxycytidylate | cytosol | 2.7.4.13, 2.7.4.12 | BPNJPA_08430 | -
ATP:UDP phosphotransferase | ATP + UDP <=> ADP + UTP | cytosol | 2.7.4.6 | BPNJPA_00845 | -
ATP:GDP phosphotransferase | ATP + GDP <=> ADP + GTP | cytosol | 2.7.4.6 | BPNJPA_00845 | -
ATP:nucleoside-diphosphate phosphotransferase | ATP + NDP <=> ADP + NTP | cytosol | 2.7.4.6 | BPNJPA_00845 | -
ATP:CDP phosphotransferase | ATP + CDP <=> ADP + CTP | cytosol | 2.7.4.6 | BPNJPA_00845 | -
ATP:IDP phosphotransferase | ATP + IDP <=> ADP + ITP | cytosol | 2.7.4.6 | BPNJPA_00845 | -
ATP:dAMP phosphotransferase | H+ + ATP + dAMP <=> ADP + dADP | cytosol | 2.7.4.3 | BPNJPA_00845 or BPNJPA_08430 | -
ATP:dADP phosphotransferase | ATP + dADP <=> ADP + dATP | cytosol | 2.7.4.6 | BPNJPA_00845 | -
ATP:(d)GMP phosphotransferase | H+ + ATP + dGMP <=> ADP + dGDP | cytosol | 2.7.4.8 | BPNJPA_08430 | -
ATP:dGDP phosphotransferase | ATP + dGDP <=> ADP + dGTP | cytosol | 2.7.4.6 | BPNJPA_00845 | -
ATP:dTMP phosphotransferase | H+ + ATP + dTMP <=> ADP + dTDP | cytosol | 2.7.4.13, 2.7.4.12 | BPNJPA_08430 | -
ATP:dTDP phosphotransferase | ATP + dTDP <=> ADP + TTP | cytosol | 2.7.4.6 | BPNJPA_00845 | -
ATP:dCDP phosphotransferase | ATP + dCDP <=> ADP + dCTP | cytosol | 2.7.4.6 | BPNJPA_00845 | -
ATP:dUDP phosphotransferase | ATP + dUDP <=> ADP + dUTP | cytosol | 2.7.4.6 | BPNJPA_00845 | -
ATP:dIDP phosphotransferase | ATP + dIDP <=> ADP + dITP | cytosol | 2.7.4.6 | BPNJPA_00845 | -

Genes: BPNJPA_00845, BPNJPA_08430